One subsystem of 445970.5 (emmamglass/ProbioticsAndWomensHealth), a genome-scale metabolic model of Alistipes putredinis DSM 17216: 14 reactions and 11 genes.
The model file names no subsystems; reactions are grouped by the subsystem or pathway that their identifiers have in BiGG, VMH, KEGG or MetaCyc, so a group may be only a fragment of its pathway.
The model names genes by KEGG entries, such as lagg:B0E33_10030. These are probably homologs, not this organism's own genes.

1. 4-Guanidinobutanamide amidohydrolase, EC 3.5.1.4
   4-Guanidinobutanamide + H2O → 4-Guanidinobutanoate + NH3  (cytosol)
   Genes: lagg:B0E33_10030 or vei:Veis_0353

2. L-Ornithine Ammonia-Lyase (Cyclizing; L-Proline-Forming), EC 4.3.1.12
   Ornithine → L-Proline + NH3  (cytosol)
   Genes: lib:E4T55_13080

3. 1-pyrroline-5-carboxylate reductase, EC 1.5.1.2
   NADP + L-Proline ⇌ 1-Pyrroline-5-carboxylate + NADPH + 2 H+  (cytosol)
   Genes: dys:G7050_15330

4. 1-pyrroline-5-carboxylate reductase, EC 1.5.1.2
   NAD + L-Proline ⇌ NADH + 2 H+ + 1-Pyrroline-5-carboxylate  (cytosol)
   Genes: dys:G7050_15330

5. ARGININE-DEIMINASE-RXN, EC 3.5.3.6
   L-Arginine + H2O → Citrulline + NH3  (cytosol)
   Genes: kcr:Kcr_0503

6. Creatinine iminohydrolase, EC 3.5.4.1, 3.5.4.21
   Creatinine + H2O + H+ ⇌ N-Methylhydantoin + NH3  (cytosol)
   Genes: loki:Lokiarch_40350

7. carboxyspermidine carboxy-lyase (spermidine-forming), EC 4.1.1.-, 4.1.1.96
   (2S)-2-amino-5-[(3-aminopropyl)amino]pentanoate + H+ → Spermidine + CO2  (cytosol)
   Genes: afd:Alfi_3016

8. carboxynorspermidine carboxy-lyase (norspermidine-forming), EC 4.1.1.-, 4.1.1.96
   (2S)-2-amino-4-[(3-aminopropyl)amino]butanoate + H+ → Bis(3-aminopropyl)amine + CO2  (cytosol)
   Genes: afd:Alfi_3016

9. L-erythro-4-Hydroxyglutamate:2-oxoglutarate aminotransferase, EC 2.6.1.1, 2.6.1.23
   (2S,4R)-2-amino-4-hydroxypentanedioate + 2-Oxoglutarate ⇌ (2R)-2-hydroxy-4-oxopentanedioate + L-Glutamate  (cytosol)
   Genes: llo:LLO_1324

10. 2-N-acetyl-L-ornithine:2-oxoglutarate 5-aminotransferase, EC 2.6.1.11
   N-Acetylornithine + 2-Oxoglutarate ⇌ 2-Acetamido-5-oxopentanoate + L-Glutamate  (cytosol)
   Genes: acou:A5CBH24_13680

11. HPROa, EC 1.5.1.2
   trans-4-Hydroxy-L-proline + NAD ⇌ 3-Hydroxy-L-1-pyrroline-5-carboxylate + NADH + 2 H+  (cytosol)
   Genes: dys:G7050_15330

12. L-hydroxyproline dehydrogenase (NADP), EC 1.5.1.2
   NADP + trans-4-Hydroxy-L-proline ⇌ NADPH + 2 H+ + 3-Hydroxy-L-1-pyrroline-5-carboxylate  (cytosol)
   Genes: dys:G7050_15330

13. ARGDC, EC 4.1.1.19
   L-Arginine + H+ ⇌ CO2 + Agmatine  (cytosol)
   Genes: afd:Alfi_2829

14. Agmatinase, EC 3.5.3.11
   Agmatine + H2O → Urea + Putrescine  (cytosol)
   Genes: acou:A5CBH24_07670

Genes: lagg:B0E33_10030, vei:Veis_0353, lib:E4T55_13080, kcr:Kcr_0503, loki:Lokiarch_40350, afd:Alfi_3016, llo:LLO_1324, acou:A5CBH24_07670, acou:A5CBH24_13680, dys:G7050_15330, afd:Alfi_2829

Subsystem: Arginine and proline metabolism